Pathway: Metabolic pathways - Vibrio kanaloae (part 4 of 8)
KEGG pathway vka01100
Organism: Vibrio kanaloae (Prokaryotes > Bacteria > other Gammaproteobacteria > Vibrio)
Derived from the reference map by orthology, which does not show that the pathway is active here.

Molybdenum cofactor biosynthesis, GTP => molybdenum cofactor (module M00880, complete in this genome)
Step 5: Adenylated molybdopterin <=> Molybdoenzyme molybdenum cofactor. Adenylated molybdopterin + Molybdate <=> Molybdoenzyme molybdenum cofactor + AMP + H2O (R09735, EC 2.10.1.1). Catalysed by molybdopterin molybdotransferase: BTD91_13825, moeA (BTD91_19285).

Adenine ribonucleotide biosynthesis, IMP => ADP,ATP (module M00049, complete in this genome)
Step 1: IMP <=> N6-(1,2-Dicarboxyethyl)-AMP. GTP + IMP + L-Aspartate <=> GDP + Orthophosphate + N6-(1,2-Dicarboxyethyl)-AMP (R01135, EC 6.3.4.4). Catalysed by adenylosuccinate synthase: BTD91_05010, BTD91_13210.
Step 2: N6-(1,2-Dicarboxyethyl)-AMP <=> AMP. N6-(1,2-Dicarboxyethyl)-AMP <=> Fumarate + AMP (R01083, EC 4.3.2.2). Catalysed by adenylosuccinate lyase: purB.
Step 3: AMP <=> ADP. ATP + AMP <=> 2 ADP (R00127, EC 2.7.4.3). Catalysed by adenylate kinase: adk (BTD91_02325).
Step 4: ADP <=> ATP. ATP + NDP <=> ADP + Nucleoside triphosphate (R00331, EC 2.7.4.6). Catalysed by nucleoside-diphosphate kinase: ndk.

CMP-KDO biosynthesis, ribulose-5P => CMP-KDO (module M00063, complete in this genome)
Step 1: D-Ribulose 5-phosphate <=> D-Arabinose 5-phosphate. D-Arabinose 5-phosphate <=> D-Ribulose 5-phosphate (R01530, EC 5.3.1.13). Catalysed by arabinose-5-phosphate isomerase: kdsD (BTD91_08180).
Step 2: D-Arabinose 5-phosphate <=> 3-Deoxy-D-manno-octulosonate 8-phosphate. 3-Deoxy-D-manno-octulosonate 8-phosphate + Orthophosphate <=> Phosphoenolpyruvate + D-Arabinose 5-phosphate + H2O (R03254, EC 2.5.1.55). Catalysed by 2-dehydro-3-deoxyphosphooctonate aldolase (KDO 8-P synthase): kdsA (BTD91_10270).
Step 3: 3-Deoxy-D-manno-octulosonate 8-phosphate <=> 3-Deoxy-D-manno-octulosonate. 3-Deoxy-D-manno-octulosonate 8-phosphate + H2O <=> 3-Deoxy-D-manno-octulosonate + Orthophosphate (R03350, EC 3.1.3.45). Catalysed by 3-deoxy-D-manno-octulosonate 8-phosphate phosphatase (KDO 8-P phosphatase): kdsC (BTD91_08175).
Step 4: 3-Deoxy-D-manno-octulosonate <=> CMP-3-deoxy-D-manno-octulosonate. CTP + 3-Deoxy-D-manno-octulosonate <=> Diphosphate + CMP-3-deoxy-D-manno-octulosonate (R03351, EC 2.7.7.38). Catalysed by 3-deoxy-manno-octulosonate cytidylyltransferase (CMP-KDO synthetase): kdsB (BTD91_11470).

C1-unit interconversion, prokaryotes (module M00140, complete in this genome)
Step 1: Tetrahydrofolate <=> 5,10-Methylenetetrahydrofolate. 5,10-Methylenetetrahydrofolate + Glycine + H2O <=> Tetrahydrofolate + L-Serine (R00945, EC 2.1.2.1). Catalysed by glycine hydroxymethyltransferase: BTD91_02905, BTD91_20540.
Step 2: 5,10-Methylenetetrahydrofolate <=> 5,10-Methenyltetrahydrofolate. 5,10-Methylenetetrahydrofolate + NADP+ <=> 5,10-Methenyltetrahydrofolate + NADPH (R01220, EC 1.5.1.5). Catalysed by methylenetetrahydrofolate dehydrogenase (NADP+) / methenyltetrahydrofolate cyclohydrolase: folD (BTD91_02060).
Step 3: 5,10-Methenyltetrahydrofolate <=> 10-Formyltetrahydrofolate. 5,10-Methenyltetrahydrofolate + H2O <=> 10-Formyltetrahydrofolate + H+ (R01655, EC 3.5.4.9). Catalysed by methylenetetrahydrofolate dehydrogenase (NADP+) / methenyltetrahydrofolate cyclohydrolase: folD.
Step 4: 10-Formyltetrahydrofolate <=> Tetrahydrofolate. Tetrahydrofolate + Formate + ATP <=> ADP + Orthophosphate + 10-Formyltetrahydrofolate (R00943, EC 6.3.4.3). Catalysed by formate--tetrahydrofolate ligase: BTD91_20505.

Histidine degradation, histidine => N-formiminoglutamate => glutamate (module M00045, complete in this genome)
Step 1: L-Histidine <=> Urocanate. L-Histidine <=> Urocanate + Ammonia (R01168, EC 4.3.1.3). Catalysed by histidine ammonia-lyase: hutH (BTD91_00390), BTD91_10385.
Step 2: Urocanate <=> 4-Imidazolone-5-propanoate. 4-Imidazolone-5-propanoate <=> Urocanate + H2O (R02914, EC 4.2.1.49). Catalysed by urocanate hydratase: BTD91_00385.
Step 3: 4-Imidazolone-5-propanoate <=> N-Formimino-L-glutamate. 4-Imidazolone-5-propanoate + H2O <=> N-Formimino-L-glutamate (R02288, EC 3.5.2.7). Catalysed by imidazolonepropionase: BTD91_00375.
Step 4: N-Formimino-L-glutamate <=> N-Formyl-L-glutamate. Reaction R02286. No gene is listed for this step.
Step 5: N-Formyl-L-glutamate <=> L-Glutamate. Reaction R00525. No gene is listed for this step.
* Alternative to steps 4-5: N-Formimino-L-glutamate <=> L-Glutamate. N-Formimino-L-glutamate + H2O <=> L-Glutamate + Formamide (R02285, EC 3.5.3.8). Catalysed by formiminoglutamase: BTD91_00380.

Assimilatory sulfate reduction, sulfate => H2S (module M00176, complete in this genome)
Step 1: Sulfate <=> Adenylyl sulfate. ATP + Sulfate <=> Diphosphate + Adenylyl sulfate (R00529, EC 2.7.7.4). Catalysed by sulfate adenylyltransferase subunit 1: cysN (BTD91_08015); sulfate adenylyltransferase subunit 2: cysD (BTD91_08010).
Step 2: Adenylyl sulfate <=> 3'-Phosphoadenylyl sulfate. ATP + Adenylyl sulfate <=> ADP + 3'-Phosphoadenylyl sulfate (R00509, EC 2.7.1.25). Catalysed by adenylylsulfate kinase: cysC (BTD91_08025).
Step 3: 3'-Phosphoadenylyl sulfate <=> Sulfite. Thioredoxin + 3'-Phosphoadenylyl sulfate <=> Thioredoxin disulfide + Sulfite + Adenosine 3',5'-bisphosphate (R02021, EC 1.8.4.8). Catalysed by phosphoadenosine phosphosulfate reductase: BTD91_04905.
Step 4: Sulfite <=> Hydrogen sulfide. Hydrogen sulfide + 3 NADP+ + 3 H2O <=> Sulfite + 3 NADPH + 3 H+ (R00858, EC 1.8.1.2). Catalysed by sulfite reductase (NADPH) flavoprotein alpha-component: BTD91_04915; sulfite reductase (NADPH) hemoprotein beta-component: cysI (BTD91_04910).

Glycine cleavage system (module M00621, complete in this genome)
Step 1: Glycine + Lipoylprotein <=> [Protein]-S8-aminomethyldihydrolipoyllysine + CO2 (R03425, EC 1.4.4.2). Catalysed by glycine cleavage system P protein (glycine dehydrogenase): gcvP (BTD91_20550).
Step 2: [Protein]-S8-aminomethyldihydrolipoyllysine + Tetrahydrofolate <=> Dihydrolipoylprotein + 5,10-Methylenetetrahydrofolate + Ammonia (R04125, EC 2.1.2.10). Catalysed by glycine cleavage system T protein (aminomethyltransferase): gcvT (BTD91_20530).
Step 3: Dihydrolipoylprotein <=> Lipoylprotein. Dihydrolipoylprotein + NAD+ <=> Lipoylprotein + NADH + H+ (R03815, EC 1.8.1.4). Catalysed by dihydrolipoyl dehydrogenase: BTD91_07585, lpdA.
Step 4: From the substrate of step 2: Glycine + Tetrahydrofolate <=> Ammonia + 5,10-Methylenetetrahydrofolate. Glycine + Tetrahydrofolate + NAD+ <=> 5,10-Methylenetetrahydrofolate + Ammonia + CO2 + NADH + H+ (R01221, EC 1.4.1.27). Catalysed by glycine cleavage system P protein (glycine dehydrogenase): gcvP; dihydrolipoyl dehydrogenase: BTD91_07585, lpdA; glycine cleavage system T protein (aminomethyltransferase): gcvT; glycine cleavage system H protein: gcvH (BTD91_20545).

Galactose degradation, Leloir pathway, galactose => alpha-D-glucose-1P (module M00632, complete in this genome)
Step 1: D-Galactose <=> alpha-D-Galactose (R10619, EC 5.1.3.3). Catalysed by aldose 1-epimerase: galM (BTD91_03160), galM (BTD91_17505).
Step 2: alpha-D-Galactose <=> alpha-D-Galactose 1-phosphate. ATP + alpha-D-Galactose <=> ADP + alpha-D-Galactose 1-phosphate (R01092, EC 2.7.1.6). Catalysed by galactokinase: galK (BTD91_03165).
Step 3: alpha-D-Galactose 1-phosphate + UDP-glucose <=> UDP-alpha-D-galactose + D-Glucose 1-phosphate. UDP-glucose + alpha-D-Galactose 1-phosphate <=> D-Glucose 1-phosphate + UDP-alpha-D-galactose (R00955, EC 2.7.7.12). Catalysed by UDPglucose--hexose-1-phosphate uridylyltransferase: BTD91_03170.
Step 4: UDP-alpha-D-galactose <=> UDP-glucose. UDP-glucose <=> UDP-alpha-D-galactose (R00291, EC 5.1.3.2). Catalysed by UDP-glucose 4-epimerase: galE (BTD91_03175), galE (BTD91_20215).

Dissimilatory nitrate reduction, nitrate => ammonia (module M00530, complete in this genome)
Step 1: Nitrate <=> Nitrite. Nitrite + Acceptor + H2O <=> Nitrate + Reduced acceptor (R00798, EC 1.7.99.-). Catalysed by assimilatory nitrate reductase catalytic subunit: BTD91_14795; nitrate reductase (cytochrome): napA (BTD91_19660); nitrate reductase (cytochrome), electron transfer subunit: BTD91_19655. Alternatively: 2 Ferrocytochrome + Nitrate <=> 2 Ferricytochrome + Nitrite + H2O (R03071, EC 1.9.6.1). Catalysed by nitrate reductase (cytochrome): napA.
Step 2: Nitrite <=> Ammonia. Ammonia + 3 NAD+ + 2 H2O <=> Nitrite + 3 NADH + 3 H+ (R00787, EC 1.7.1.15). Catalysed by nitrite reductase (NADH) large subunit: nirB (BTD91_14800); nitrite reductase (NADH) small subunit: nirD (BTD91_14805), nirD (BTD91_19845). Alternatively: Ammonia + 2 H2O + 6 Ferricytochrome c <=> Nitrite + 6 Ferrocytochrome c + 6 H+ (R05712, EC 1.7.2.2). Catalysed by nitrite reductase (cytochrome c-552): nrfA (BTD91_00640).

Leucine biosynthesis, 2-oxoisovalerate => 2-oxoisocaproate (module M00432, complete in this genome)
Step 1: 3-Methyl-2-oxobutanoic acid + Acetyl-CoA <=> alpha-Isopropylmalate. alpha-Isopropylmalate + CoA <=> Acetyl-CoA + 3-Methyl-2-oxobutanoic acid + H2O (R01213, EC 2.3.3.13). Catalysed by 2-isopropylmalate synthase: leuA (BTD91_04510).
Step 2: alpha-Isopropylmalate => (2R,3S)-3-Isopropylmalate. alpha-Isopropylmalate <=> 2-Isopropylmaleate + H2O (R03968, EC 4.2.1.33). Catalysed by 3-isopropylmalate/(R)-2-methylmalate dehydratase large subunit: leuC (BTD91_04520); 3-isopropylmalate/(R)-2-methylmalate dehydratase small subunit: leuD (BTD91_04525). Then: (2R,3S)-3-Isopropylmalate <=> 2-Isopropylmaleate + H2O (R04001, EC 4.2.1.33). Catalysed by 3-isopropylmalate/(R)-2-methylmalate dehydratase large subunit: leuC; 3-isopropylmalate/(R)-2-methylmalate dehydratase small subunit: leuD.
Step 3: (2R,3S)-3-Isopropylmalate <=> 4-Methyl-2-oxopentanoate. (2R,3S)-3-Isopropylmalate + NAD+ <=> (2S)-2-Isopropyl-3-oxosuccinate + NADH + H+ (R04426, EC 1.1.1.85). Catalysed by 3-isopropylmalate dehydrogenase: leuB (BTD91_04515). Then: 4-Methyl-2-oxopentanoate + CO2 <=> (2S)-2-Isopropyl-3-oxosuccinate (R01652). Non-enzymatic.

Fatty acid biosynthesis, initiation (module M00082, complete in this genome)
Step 1: Acetyl-CoA <=> Malonyl-CoA. ATP + Acetyl-CoA + HCO3- <=> ADP + Orthophosphate + Malonyl-CoA (R00742, EC 6.4.1.2). Catalysed by acetyl-CoA carboxylase, biotin carboxylase subunit: accC (BTD91_07280); acetyl-CoA carboxylase carboxyl transferase subunit alpha: accA (BTD91_02730); acetyl-CoA carboxylase carboxyl transferase subunit beta: BTD91_01990, BTD91_12725; acetyl-CoA carboxylase biotin carboxyl carrier protein: BTD91_07285.
Step 2: Malonyl-CoA <=> Malonyl-[acyl-carrier protein]. Malonyl-CoA + Acyl-carrier protein <=> CoA + Malonyl-[acyl-carrier protein] (R01626, EC 2.3.1.39). Catalysed by [acyl-carrier-protein] S-malonyltransferase: fabD (BTD91_01470).
Step 3: From the substrate of step 1: Acetyl-CoA <=> Acetyl-[acyl-carrier protein]. Reaction R01624. No gene is listed for this step.
Step 4: Acetyl-[acyl-carrier protein] + Malonyl-[acyl-carrier protein] <=> Acetoacetyl-[acp]. Reaction R04355 (fabB, BTD91_10360, fabF, BTD91_10345), as in step 1 of module M00083.
* Alternative to steps 3-4: Acetyl-CoA + Malonyl-[acyl-carrier protein] <=> Acetoacetyl-[acp]. Acetyl-CoA + Malonyl-[acyl-carrier protein] <=> Acetoacetyl-[acp] + CoA + CO2 (R10707, EC 2.3.1.180). Catalysed by 3-oxoacyl-[acyl-carrier-protein] synthase III: BTD91_01475, BTD91_20015.

dTDP-L-Rha biosynthesis, Glc-1P => dTDP-L-Rha (module M00793, complete in this genome)
Step 1: D-Glucose 1-phosphate <=> dTDP-glucose. dTTP + D-Glucose 1-phosphate <=> Diphosphate + dTDP-glucose (R02328, EC 2.7.7.24). Catalysed by glucose-1-phosphate thymidylyltransferase: rfbA (BTD91_05455).
Step 2: dTDP-glucose <=> dTDP-4-oxo-6-deoxy-D-glucose. dTDP-glucose <=> dTDP-4-oxo-6-deoxy-D-glucose + H2O (R06513, EC 4.2.1.46). Catalysed by dTDP-glucose 4,6-dehydratase: rfbB (BTD91_05460).
Step 3: dTDP-4-oxo-6-deoxy-D-glucose <=> dTDP-4-dehydro-beta-L-rhamnose (R06514, EC 5.1.3.13). Catalysed by dTDP-4-dehydrorhamnose 3,5-epimerase: rfbC (BTD91_05445).
Step 4: dTDP-4-dehydro-beta-L-rhamnose <=> dTDP-L-rhamnose. dTDP-L-rhamnose + NADP+ <=> dTDP-4-dehydro-beta-L-rhamnose + NADPH + H+ (R02777, EC 1.1.1.133). Catalysed by dTDP-4-dehydrorhamnose reductase: rfbD (BTD91_05450).

Glycogen biosynthesis, glucose-1P => glycogen/starch (module M00854, complete in this genome)
Step 1: D-Glucose 1-phosphate <=> UDP-glucose. UTP + D-Glucose 1-phosphate <=> Diphosphate + UDP-glucose (R00289, EC 2.7.7.9). Catalysed by UTP--glucose-1-phosphate uridylyltransferase: galU (BTD91_04800).
Step 2: UDP-glucose <=> Amylose. Reaction R00292. No gene is listed for this step.
Step 3: From the substrate of step 1: D-Glucose 1-phosphate <=> ADP-glucose. ATP + D-Glucose 1-phosphate <=> Diphosphate + ADP-glucose (R00948, EC 2.7.7.27). Catalysed by glucose-1-phosphate adenylyltransferase: glgC (BTD91_01185), glgC (BTD91_16175).
Step 4: ADP-glucose <=> Amylose. ADP-glucose + Amylose <=> ADP + Amylose (R02421, EC 2.4.1.21). Catalysed by starch synthase: glgA (BTD91_01180).
Step 5: Amylose <=> Starch (R02110, EC 2.4.1.18). Catalysed by 1,4-alpha-glucan branching enzyme: glgB (BTD91_18090).

Lipoic acid biosynthesis, plants and bacteria, octanoyl-ACP => dihydrolipoyl-E2/H (module M00881, complete in this genome)
Step 1: Octanoyl-[acp] <=> [Lipoyl-carrier protein E2]-N6-octanoyl-L-lysine. Octanoyl-[acp] + Lipoyl-carrier protein E2 <=> [Lipoyl-carrier protein E2]-N6-octanoyl-L-lysine + Acyl-carrier protein (R12427, EC 2.3.1.181). Catalysed by lipoyl(octanoyl) transferase: lipB (BTD91_10030).
Step 2: [Lipoyl-carrier protein E2]-N6-octanoyl-L-lysine <=> Enzyme N6-(dihydrolipoyl)lysine. [Lipoyl-carrier protein E2]-N6-octanoyl-L-lysine + [Fe-S] cluster scaffold protein carrying a [4Fe-4S]2+ cluster + 2 S-Adenosyl-L-methionine + 2 Reduced [2Fe-2S] ferredoxin + 8 H+ <=> Enzyme N6-(dihydrolipoyl)lysine + [Fe-S] cluster scaffold protein + 2 Hydrogen sulfide + 4 Fe2+ + 2 L-Methionine + 2 5'-Deoxyadenosine + 2 Oxidized [2Fe-2S] ferredoxin (R12423, EC 2.8.1.8). Catalysed by lipoyl synthase: lipA (BTD91_10025).
Step 3: From the substrate of step 1: Octanoyl-[acp] <=> [Glycine cleavage system H]-N6-octanoyl-L-lysine. Octanoyl-[acp] + Glycine cleavage system H <=> [Glycine cleavage system H]-N6-octanoyl-L-lysine + Acyl-carrier protein (R12428, EC 2.3.1.181). Catalysed by lipoyl(octanoyl) transferase: lipB.
Step 4: [Glycine cleavage system H]-N6-octanoyl-L-lysine <=> Dihydrolipoylprotein. [Glycine cleavage system H]-N6-octanoyl-L-lysine + [Fe-S] cluster scaffold protein carrying a [4Fe-4S]2+ cluster + 2 S-Adenosyl-L-methionine + 2 Reduced [2Fe-2S] ferredoxin + 8 H+ <=> Dihydrolipoylprotein + [Fe-S] cluster scaffold protein + 2 Hydrogen sulfide + 4 Fe2+ + 2 L-Methionine + 2 5'-Deoxyadenosine + 2 Oxidized [2Fe-2S] ferredoxin (R12424, EC 2.8.1.8). Catalysed by lipoyl synthase: lipA.

Guanine ribonucleotide degradation, GMP => Urate (module M00959, complete in this genome)
Step 1: GMP <=> Guanosine. GMP + H2O <=> Guanosine + Orthophosphate (R01227, EC 3.1.3.5). Catalysed by 5'-nucleotidase: BTD91_20375; 5'/3'-nucleotidase: surE; 5'-nucleotidase / UDP-sugar diphosphatase: BTD91_09850.
Step 2: Guanosine <=> Guanine. Guanosine + Orthophosphate <=> Guanine + alpha-D-Ribose 1-phosphate (R02147, EC 2.4.2.1). Catalysed by purine-nucleoside phosphorylase: deoD; purine-nucleoside/S-methyl-5'-thioadenosine phosphorylase / adenosine deaminase: pgeF; purine/pyrimidine-nucleoside phosphorylase: BTD91_16790.
Step 3: Guanine <=> Xanthine. Guanine + H2O <=> Xanthine + Ammonia (R01676, EC 3.5.4.3). Catalysed by guanine deaminase: guaD (BTD91_16470).
Step 4: Xanthine <=> Urate. Reaction R02103 (xdhA, xdhB), as in step 7 of module M00958.

Aerobactin biosynthesis, lysine => aerobactin (module M00918, complete in this genome)
Step 1: L-Lysine <=> N6-Hydroxy-L-lysine. L-Lysine + Oxygen + NADPH + H+ <=> N6-Hydroxy-L-lysine + NADP+ + H2O (R00448, EC 1.14.13.59). Catalysed by lysine N6-hydroxylase: BTD91_15885.
Step 2: N6-Hydroxy-L-lysine <=> N6-Acetyl-N6-hydroxy-L-lysine. Acetyl-CoA + N6-Hydroxy-L-lysine <=> CoA + N6-Acetyl-N6-hydroxy-L-lysine (R03168, EC 2.3.1.102). Catalysed by acetyl CoA:N6-hydroxylysine acetyl transferase: BTD91_15895.
Step 3: N6-Acetyl-N6-hydroxy-L-lysine + Citrate <=> N2-Citryl-N6-acetyl-N6-hydroxy-L-lysine. Citrate + N6-Acetyl-N6-hydroxy-L-lysine + ATP <=> N2-Citryl-N6-acetyl-N6-hydroxy-L-lysine + AMP + Diphosphate (R10090, EC 6.3.2.38). Catalysed by N2-citryl-N6-acetyl-N6-hydroxylysine synthase: BTD91_15900.
Step 4: N2-Citryl-N6-acetyl-N6-hydroxy-L-lysine <=> Aerobactin. N2-Citryl-N6-acetyl-N6-hydroxy-L-lysine + N6-Acetyl-N6-hydroxy-L-lysine + ATP <=> Aerobactin + AMP + Diphosphate (R10091, EC 6.3.2.39). Catalysed by aerobactin synthase: BTD91_15890.

Ectoine degradation, ectoine => aspartate (module M00919, complete in this genome)
Step 1: Ectoine <=> N(alpha)-Acetyl-L-2,4-diaminobutyrate. Ectoine + H2O <=> N(alpha)-Acetyl-L-2,4-diaminobutyrate (R09800, EC 3.5.4.44). Catalysed by ectoine hydrolase: BTD91_20440.
Step 2: N(alpha)-Acetyl-L-2,4-diaminobutyrate <=> L-2,4-Diaminobutanoate. N(alpha)-Acetyl-L-2,4-diaminobutyrate + H2O <=> L-2,4-Diaminobutanoate + Acetate (R09801, EC 3.5.1.125). Catalysed by N2-acetyl-L-2,4-diaminobutanoate deacetylase: doeB (BTD91_20445).
Step 3: L-2,4-Diaminobutanoate <=> L-Aspartate 4-semialdehyde. Reaction R06977 (BTD91_00730, ectB, BTD91_20460), as in step 3 of module M00033.
Step 4: L-Aspartate 4-semialdehyde <=> L-Aspartate. L-Aspartate 4-semialdehyde + NAD+ + H2O <=> L-Aspartate + NADH + H+ (R09805, EC 1.2.1.-). Catalysed by aspartate-semialdehyde dehydrogenase: BTD91_20455.

Thiamine salvage pathway, HMP/HET => TMP (module M00899, complete in this genome)
Step 1: 5-(2-Hydroxyethyl)-4-methylthiazole <=> 4-Methyl-5-(2-phosphooxyethyl)thiazole. ATP + 5-(2-Hydroxyethyl)-4-methylthiazole <=> ADP + 4-Methyl-5-(2-phosphooxyethyl)thiazole (R04448, EC 2.7.1.50). Catalysed by hydroxyethylthiazole kinase: thiM (BTD91_19160).
Step 2: New starting compound: 4-Amino-5-hydroxymethyl-2-methylpyrimidine <=> 4-Amino-2-methyl-5-(phosphooxymethyl)pyrimidine. ATP + 4-Amino-5-hydroxymethyl-2-methylpyrimidine <=> ADP + 4-Amino-2-methyl-5-(phosphooxymethyl)pyrimidine (R03471, EC 2.7.1.49). Catalysed by hydroxymethylpyrimidine/phosphomethylpyrimidine kinase: thiD.
Step 3: 4-Amino-2-methyl-5-(phosphooxymethyl)pyrimidine <=> 4-Amino-5-hydroxymethyl-2-methylpyrimidine diphosphate. Reaction R04509 (thiD), as in step 7 of module M00127.
Step 4: 4-Amino-5-hydroxymethyl-2-methylpyrimidine diphosphate + 4-Methyl-5-(2-phosphooxyethyl)thiazole <=> Thiamin monophosphate. 4-Amino-5-hydroxymethyl-2-methylpyrimidine diphosphate + 4-Methyl-5-(2-phosphooxyethyl)thiazole <=> Diphosphate + Thiamin monophosphate (R03223, EC 2.5.1.3). Catalysed by thiamine-phosphate pyrophosphorylase: BTD91_06570, thiE.

Serine biosynthesis, glycerate-3P => serine (module M00020, complete in this genome)
Step 1: 3-Phospho-D-glycerate <=> 3-Phosphonooxypyruvate. 3-Phospho-D-glycerate + NAD+ <=> 3-Phosphonooxypyruvate + NADH + H+ (R01513, EC 1.1.1.95). Catalysed by D-3-phosphoglycerate dehydrogenase / 2-oxoglutarate reductase: serA (BTD91_08620), BTD91_13650.
Step 2: 3-Phosphonooxypyruvate <=> O-Phospho-L-serine. O-Phospho-L-serine + 2-Oxoglutarate <=> 3-Phosphonooxypyruvate + L-Glutamate (R04173, EC 2.6.1.52). Catalysed by phosphoserine aminotransferase: serC.
Step 3: O-Phospho-L-serine <=> L-Serine. O-Phospho-L-serine + H2O <=> L-Serine + Orthophosphate (R00582, EC 3.1.3.3). Catalysed by phosphoserine phosphatase: serB (BTD91_09525).

Phenylalanine biosynthesis, chorismate => phenylpyruvate => phenylalanine (module M00024, complete in this genome)
Step 1: Chorismate <=> Prephenate (R01715, EC 5.4.99.5). Catalysed by chorismate mutase / prephenate dehydratase: pheA (BTD91_03555); chorismate mutase / prephenate dehydrogenase: tyrA (BTD91_03595).
Step 2: Prephenate <=> Phenylpyruvate. Prephenate <=> Phenylpyruvate + H2O + CO2 (R01373, EC 4.2.1.51). Catalysed by chorismate mutase / prephenate dehydratase: pheA.
Step 3: Phenylpyruvate <=> L-Phenylalanine. L-Phenylalanine + 2-Oxoglutarate <=> Phenylpyruvate + L-Glutamate (R00694, EC 2.6.1.1, 2.6.1.57, 2.6.1.9). Catalysed by aspartate aminotransferase: BTD91_20065; histidinol-phosphate aminotransferase: hisC, BTD91_11635; aromatic-amino-acid transaminase: BTD91_12440.

Proline biosynthesis, glutamate => proline (module M00015, complete in this genome)
Step 1: L-Glutamate <=> L-Glutamyl 5-phosphate. ATP + L-Glutamate <=> ADP + L-Glutamyl 5-phosphate (R00239, EC 2.7.2.11). Catalysed by glutamate 5-kinase: proB (BTD91_03095).
Step 2: L-Glutamyl 5-phosphate <=> L-Glutamate 5-semialdehyde. L-Glutamate 5-semialdehyde + Orthophosphate + NADP+ <=> L-Glutamyl 5-phosphate + NADPH + H+ (R03313, EC 1.2.1.41). Catalysed by glutamate-5-semialdehyde dehydrogenase: BTD91_03090.
Step 3: L-Glutamate 5-semialdehyde <=> (S)-1-Pyrroline-5-carboxylate. L-Glutamate 5-semialdehyde <=> (S)-1-Pyrroline-5-carboxylate + H2O (R03314). Non-enzymatic.
Step 4: (S)-1-Pyrroline-5-carboxylate <=> L-Proline. L-Proline + NADP+ <=> (S)-1-Pyrroline-5-carboxylate + NADPH + H+ (R01251, EC 1.5.1.2). Catalysed by pyrroline-5-carboxylate reductase: BTD91_08500.

Betaine biosynthesis, choline => betaine (module M00555, complete in this genome)
Step 1: Choline <=> Betaine aldehyde. Choline + Acceptor <=> Betaine aldehyde + Reduced acceptor (R01025, EC 1.1.99.1). Catalysed by choline dehydrogenase: betA (BTD91_17570).
Step 2: Betaine aldehyde <=> Betaine. Betaine aldehyde + NAD+ + H2O <=> Betaine + NADH + 2 H+ (R02565, EC 1.2.1.8). Catalysed by betaine-aldehyde dehydrogenase: betB (BTD91_17565). Alternatively: Betaine aldehyde + NADP+ + H2O <=> Betaine + NADPH + 2 H+ (R02566, EC 1.2.1.8). Catalysed by betaine-aldehyde dehydrogenase: betB.

Phosphatidylethanolamine (PE) biosynthesis, PA => PS => PE (module M00093, complete in this genome)
Step 1: Phosphatidate <=> CDP-diacylglycerol. CTP + Phosphatidate <=> Diphosphate + CDP-diacylglycerol (R01799, EC 2.7.7.41). Catalysed by phosphatidate cytidylyltransferase: BTD91_02785.
Step 2: CDP-diacylglycerol <=> Phosphatidylserine. CDP-diacylglycerol + L-Serine <=> CMP + Phosphatidylserine (R01800, EC 2.7.8.8). Catalysed by CDP-diacylglycerol---serine O-phosphatidyltransferase: pssA (BTD91_07115).
Step 3: Phosphatidylserine <=> Phosphatidylethanolamine. Phosphatidylserine <=> Phosphatidylethanolamine + CO2 (R02055, EC 4.1.1.65). Catalysed by phosphatidylserine decarboxylase: psd (BTD91_05150).

Arginine biosynthesis, ornithine => arginine (module M00844, complete in this genome)
Step 1: Carbamoyl phosphate + L-Ornithine <=> L-Citrulline. Carbamoyl phosphate + L-Ornithine <=> Orthophosphate + L-Citrulline (R01398, EC 2.1.3.3). Catalysed by ornithine carbamoyltransferase: argF (BTD91_07370), BTD91_08245.
Step 2: L-Citrulline + L-Aspartate <=> N-(L-Arginino)succinate. ATP + L-Citrulline + L-Aspartate <=> AMP + Diphosphate + N-(L-Arginino)succinate (R01954, EC 6.3.4.5). Catalysed by argininosuccinate synthase: BTD91_07565.
Step 3: N-(L-Arginino)succinate <=> L-Arginine + Fumarate. N-(L-Arginino)succinate <=> Fumarate + L-Arginine (R01086, EC 4.3.2.1). Catalysed by argininosuccinate lyase / amino-acid N-acetyltransferase: argH.

UDP-QuiNAc biosynthesis, UDP-GlcNAc => UDP-QuiNAc (module M01009, complete in this genome)
Step 1: UDP-N-acetyl-alpha-D-glucosamine <=> UDP-2-acetamido-4-dehydro-2,6-dideoxyglucose. UDP-N-acetyl-alpha-D-glucosamine <=> UDP-2-acetamido-4-dehydro-2,6-dideoxyglucose + H2O (R10266, EC 4.2.1.135). Catalysed by UDP-N-acetylglucosamine 4,6-dehydratase: BTD91_05415.
Step 2: UDP-2-acetamido-4-dehydro-2,6-dideoxyglucose <=> UDP-2-acetamido-2,6-dideoxy-alpha-D-glucose. UDP-2-acetamido-4-dehydro-2,6-dideoxyglucose + NADPH + H+ <=> UDP-2-acetamido-2,6-dideoxy-alpha-D-glucose + NADP+ (R12556, EC 1.1.1.426). Catalysed by UDP-N-acetyl-alpha-D-quinovosamine dehydrogenase: BTD91_05410. Alternatively: UDP-2-acetamido-4-dehydro-2,6-dideoxyglucose + NADH + H+ <=> UDP-2-acetamido-2,6-dideoxy-alpha-D-glucose + NAD+ (R12760, EC 1.1.1.426). Catalysed by UDP-N-acetyl-alpha-D-quinovosamine dehydrogenase: BTD91_05410.

Cysteine biosynthesis, serine => cysteine (module M00021, complete in this genome)
Step 1: L-Serine <=> O-Acetyl-L-serine. L-Serine + Acetyl-CoA <=> O-Acetyl-L-serine + CoA (R00586, EC 2.3.1.30). Catalysed by serine O-acetyltransferase: cysE (BTD91_05480).
Step 2: O-Acetyl-L-serine + Hydrogen sulfide <=> L-Cysteine. O-Acetyl-L-serine + Hydrogen sulfide <=> L-Cysteine + Acetate (R00897, EC 2.5.1.47). Catalysed by cysteine synthase: cysK (BTD91_02495).

Glutathione biosynthesis, glutamate => glutathione (module M00118, complete in this genome)
Step 1: L-Glutamate <=> gamma-L-Glutamyl-L-cysteine. ATP + L-Glutamate + L-Cysteine <=> ADP + Orthophosphate + gamma-L-Glutamyl-L-cysteine (R00894, EC 6.3.2.2). Catalysed by glutamate---cysteine ligase: BTD91_09010.
Step 2: gamma-L-Glutamyl-L-cysteine <=> Glutathione. ATP + gamma-L-Glutamyl-L-cysteine + Glycine <=> ADP + Orthophosphate + Glutathione (R00497, EC 6.3.2.3). Catalysed by glutathione synthase: gshB (BTD91_08530).

Phosphate acetyltransferase-acetate kinase pathway, acetyl-CoA => acetate (module M00579, complete in this genome)
Step 1: Acetyl-CoA <=> Acetyl phosphate. Acetyl-CoA + Orthophosphate <=> CoA + Acetyl phosphate (R00230, EC 2.3.1.8). Catalysed by phosphate acetyltransferase: pta (BTD91_18375); phosphate acetyltransferase: pta (BTD91_01595).
Step 2: Acetyl phosphate <=> Acetate. ATP + Acetate <=> ADP + Acetyl phosphate (R00315, EC 2.7.2.1). Catalysed by acetate kinase: BTD91_01590, BTD91_18835.

Glycogen degradation, glycogen => glucose-6P (module M00855, complete in this genome)
Step 1: Starch <=> D-Glucose 1-phosphate. Starch + Orthophosphate <=> Amylose + D-Glucose 1-phosphate (R02111, EC 2.4.1.1). Catalysed by glycogen phosphorylase: BTD91_18080; 4-alpha-glucanotransferase: malQ (BTD91_18085); pullulanase: pulA (BTD91_17985).
Step 2: D-Glucose 1-phosphate <=> D-Glucose 6-phosphate (R08639, EC 5.4.2.2). Catalysed by phosphoglucomutase: pgm (BTD91_02245).

Proline degradation, proline => glutamate (module M00970, complete in this genome)
Step 1: L-Proline <=> (S)-1-Pyrroline-5-carboxylate. L-Proline + Quinone <=> (S)-1-Pyrroline-5-carboxylate + Hydroquinone (R01253, EC 1.5.5.2). Catalysed by RHH-type transcriptional regulator, proline utilization regulon repressor / proline dehydrogenase / delta 1-pyrroline-5-carboxylate dehydrogenase: putA (BTD91_17375).
Step 2: (S)-1-Pyrroline-5-carboxylate <=> L-Glutamate 5-semialdehyde. L-Glutamate 5-semialdehyde <=> (S)-1-Pyrroline-5-carboxylate + H2O (R03314). Non-enzymatic.
Step 3: L-Glutamate 5-semialdehyde <=> L-Glutamate. L-Glutamate 5-semialdehyde + NADP+ + H2O <=> L-Glutamate + NADPH + H+ (R13148, EC 1.2.1.88). Catalysed by RHH-type transcriptional regulator, proline utilization regulon repressor / proline dehydrogenase / delta 1-pyrroline-5-carboxylate dehydrogenase: putA.

UDP-GlcA/GalA biosynthesis, UDP-Glc => UDP-GlcA => UDP-GalA (module M00999, complete in this genome)
Step 1: UDP-glucose <=> UDP-glucuronate. UDP-glucose + H2O + 2 NAD+ <=> UDP-glucuronate + 2 NADH + 2 H+ (R00286, EC 1.1.1.22). Catalysed by UDPglucose 6-dehydrogenase: BTD91_05295, BTD91_05495.
Step 2: UDP-glucuronate <=> UDP-D-galacturonate (R01385, EC 5.1.3.6). Catalysed by UDP-glucuronate 4-epimerase: BTD91_05290.

Reductive pentose phosphate cycle (Calvin cycle) (module M00165, partly present)
Step 1: CO2 + D-Ribulose 1,5-bisphosphate <=> 3-Phospho-D-glycerate. Reaction R00024. No gene is listed for this step.
Step 2: 3-Phospho-D-glycerate <=> 3-Phospho-D-glyceroyl phosphate. Reaction R01512 (BTD91_08585), as in step 4 of module M00003.
Step 3: 3-Phospho-D-glyceroyl phosphate <=> D-Glyceraldehyde 3-phosphate. Reaction R01061 (gap, BTD91_15620), as in step 5 of module M00003.
Step 4: D-Glyceraldehyde 3-phosphate <=> Glycerone phosphate. Reaction R01015 (tpiA), as in step 6 of module M00003.
Step 5: D-Glyceraldehyde 3-phosphate + Glycerone phosphate <=> D-Fructose 1,6-bisphosphate. Reaction R01068 (fbaA), as in step 7 of module M00003.
Step 6: D-Fructose 1,6-bisphosphate <=> D-Fructose 6-phosphate. Reaction R00762 (glpX, fbp), as in step 8 of module M00003.
Step 7: D-Fructose 6-phosphate + D-Glyceraldehyde 3-phosphate <=> D-Erythrose 4-phosphate + D-Xylulose 5-phosphate. Reaction R01067 (tkt), as in step 8 of module M00004.
Step 8: D-Erythrose 4-phosphate + Glycerone phosphate <=> Sedoheptulose 1,7-bisphosphate. Sedoheptulose 1,7-bisphosphate <=> Glycerone phosphate + D-Erythrose 4-phosphate (R01829, EC 4.1.2.13). Catalysed by fructose-bisphosphate aldolase, class II: fbaA.
Step 9: From the product of step 7: D-Erythrose 4-phosphate + D-Fructose 6-phosphate <=> Sedoheptulose 7-phosphate + D-Glyceraldehyde 3-phosphate. Reaction R08575 (tal), as in step 7 of module M00004.
Step 10: From the product of step 8: Sedoheptulose 1,7-bisphosphate <=> Sedoheptulose 7-phosphate. Reaction R01845. No gene is listed for this step.
Step 11: Sedoheptulose 7-phosphate + D-Glyceraldehyde 3-phosphate <=> D-Ribose 5-phosphate + D-Xylulose 5-phosphate. Reaction R01641 (tkt), as in step 6 of module M00004.
Step 12: D-Ribose 5-phosphate <=> D-Ribulose 5-phosphate. Reaction R01056 (rpiA), as in step 5 of module M00004.
Step 13: From the product of step 11: D-Xylulose 5-phosphate <=> D-Ribulose 5-phosphate. Reaction R01529 (BTD91_07650), as in step 4 of module M00004.
Step 14: D-Ribulose 5-phosphate <=> D-Ribulose 1,5-bisphosphate. ATP + D-Ribulose 5-phosphate <=> ADP + D-Ribulose 1,5-bisphosphate (R01523, EC 2.7.1.19). Catalysed by phosphoribulokinase: BTD91_07700.

Glycolysis (Embden-Meyerhof pathway), glucose => pyruvate (module M00001, partly present)
Step 1: alpha-D-Glucose <=> alpha-D-Glucose 6-phosphate. Reaction R01786 or R02189 or R09085. No gene is listed for this step.
Step 2: alpha-D-Glucose 6-phosphate <=> D-Fructose 6-phosphate. Reaction R13199 (pgi), as in step 9 of module M00004.
Step 3: D-Fructose 6-phosphate <=> D-Fructose 1,6-bisphosphate. ATP + D-Fructose 6-phosphate <=> ADP + D-Fructose 1,6-bisphosphate (R00756, EC 2.7.1.11). Catalysed by 6-phosphofructokinase 1: pfkA (BTD91_07435).
Step 4: D-Fructose 1,6-bisphosphate <=> Glycerone phosphate + D-Glyceraldehyde 3-phosphate. Reaction R01068 (fbaA), as in step 7 of module M00003.
Step 5: Glycerone phosphate <=> D-Glyceraldehyde 3-phosphate. Reaction R01015 (tpiA), as in step 6 of module M00003.
Step 6: D-Glyceraldehyde 3-phosphate <=> 3-Phospho-D-glyceroyl phosphate. Reaction R01061 (gap, BTD91_15620), as in step 5 of module M00003.
Step 7: 3-Phospho-D-glyceroyl phosphate <=> 3-Phospho-D-glycerate. Reaction R01512 (BTD91_08585), as in step 4 of module M00003.
Step 8: 3-Phospho-D-glycerate <=> 2-Phospho-D-glycerate. Reaction R01518 (gpmM), as in step 3 of module M00003.
Step 9: 2-Phospho-D-glycerate <=> Phosphoenolpyruvate. Reaction R00658 (eno), as in step 2 of module M00003.
Step 10: Phosphoenolpyruvate <=> Pyruvate. ATP + Pyruvate <=> ADP + Phosphoenolpyruvate (R00200, EC 2.7.1.40). Catalysed by pyruvate kinase: pyk (BTD91_01400), pykF (BTD91_04460).

Reductive citrate cycle (Arnon-Buchanan cycle) (module M00173, partly present)
Step 1: Acetyl-CoA <=> Pyruvate. Reaction R01196 or R10866. No gene is listed for this step.
Step 2: Pyruvate <=> Phosphoenolpyruvate. ATP + Pyruvate + H2O <=> AMP + Phosphoenolpyruvate + Orthophosphate (R00199, EC 2.7.9.2). Catalysed by pyruvate, water dikinase: ppsA (BTD91_16020).
Step 3: Phosphoenolpyruvate <=> Oxaloacetate. Orthophosphate + Oxaloacetate <=> H2O + Phosphoenolpyruvate + CO2 (R00345, EC 4.1.1.31). Catalysed by phosphoenolpyruvate carboxylase: ppc (BTD91_07545).
Step 4: Oxaloacetate <=> (S)-Malate. Reaction R00342 (mdh), as in step 10 of module M00009.
Step 5: (S)-Malate <=> Fumarate. Reaction R01082 (BTD91_12530, BTD91_07320, BTD91_17615), as in step 9 of module M00009.
Step 6: Fumarate <=> Succinate. Reaction R02164 (sdhA, BTD91_02210, sdhC, sdhD, frdA, BTD91_05180, frdC, frdD), as in step 8 of module M00009.
Step 7: Succinate <=> Succinyl-CoA. Reaction R00405 (sucD, sucC), as in step 7 of module M00009.
Step 8: Succinyl-CoA <=> 2-Oxoglutarate. Reaction R01197. No gene is listed for this step.
Step 9: 2-Oxoglutarate <=> Isocitrate. Reaction R00267 (BTD91_01240), as in step 3 of module M00009.
Step 10: Isocitrate <=> cis-Aconitate. Reaction R01900 (acnB, acnA), as in step 2 of module M00009.
Step 11: cis-Aconitate <=> Citrate. Reaction R01325 (acnB, acnA), as in step 2 of module M00009.
Step 12: Citrate <=> (3S)-Citryl-CoA. Reaction R01322. No gene is listed for this step.
Step 13: (3S)-Citryl-CoA <=> Oxaloacetate + Acetyl-CoA. Reaction R00354. No gene is listed for this step.

C5 isoprenoid biosynthesis, non-mevalonate pathway (module M00096, partly present)
Step 1: D-Glyceraldehyde 3-phosphate + Pyruvate <=> 1-Deoxy-D-xylulose 5-phosphate. Pyruvate + D-Glyceraldehyde 3-phosphate <=> 1-Deoxy-D-xylulose 5-phosphate + CO2 (R05636, EC 2.2.1.7). Catalysed by 1-deoxy-D-xylulose-5-phosphate synthase: dxs (BTD91_03040).
